Carbohydrates and related molecules in Ruminococcus lactaris ATCC 29176
Subsystem of EMBL GEMs Ruminococcus lactaris ATCC 29176, a genome-scale metabolic model of Ruminococcus lactaris ATCC 29176. It holds 4 reactions and 3 genes.
The model file names no subsystems; reactions are grouped by the subsystem or pathway that their identifiers have in BiGG, VMH, KEGG or MetaCyc, so a group may be only a fragment of its pathway.

reaction | equation | compartment | EC | gene rule | PMID
Arabinose reductase | L-Arabinose + H+ + NADPH <-> NADP+ + L Arabinitol | cytosol | 1.1.1.2, 1.1.1.21 | WP_005611522.1 | -
Glyoxalate carboligase | 2 Glyoxylate + H+ -> CO2 + 2 Hydroxy 3 oxopropanoate | cytosol | 4.1.1.47 | - | -
2 hydroxy 3 oxopropionate reductase  NAD | (R)-Glycerate + NAD+ <-> H+ + NADH + 2 Hydroxy 3 oxopropanoate | cytosol | 1.1.1, 1.1.1.60 | NQ541_RS07085 | -
Maltodextrin glucosidase  dextrin | 2 H2O + Dextrin -> 2 D-Glucose | cytosol | - | NQ541_RS08945 | -